Cardiolipin Biosynthesis CL(i-16:0/17:0/18:0/i-21:0) (PW323581)

Organism: Mus musculus
Category: Metabolic
Propagated by homology from PW239581

Summary:
Cardiolipin (CL) is an important component of the inner mitochondrial membrane where it constitutes about 20% of the total lipid composition. It is essential for the optimal function of numerous enzymes that are involved in mitochondrial energy metabolism (Wikipedia). Cardiolipin biosynthesis occurs mainly in the mitochondria, but there also exists an alternative synthesis route for CDP-diacylglycerol that takes place in the endoplasmic reticulum. This second route may supplement this pathway. All membrane-localized enzymes are coloured dark green in the image. First, dihydroxyacetone phosphate (or glycerone phosphate) from glycolysis is used by the cytosolic enzyme glycerol-3-phosphate dehydrogenase [NAD(+)] to synthesize sn-glycerol 3-phosphate. Second, the mitochondrial outer membrane enzyme glycerol-3-phosphate acyltransferase esterifies an acyl-group to the sn-1 position of sn-glycerol 3-phosphate to form 1-acyl-sn-glycerol 3-phosphate (lysophosphatidic acid or LPA). Third, the enzyme 1-acyl-sn-glycerol-3-phosphate acyltransferase converts LPA into phosphatidic acid (PA or 1,2-diacyl-sn-glycerol 3-phosphate) by esterifying an acyl-group to the sn-2 position of the glycerol backbone. PA is then transferred to the inner mitochondrial membrane to continue cardiolipin synthesis. Fourth, magnesium-dependent phosphatidate cytidylyltransferase catalyzes the conversion of PA into CDP-diacylglycerol. Fifth, CDP-diacylglycerol--glycerol-3-phosphate 3-phosphatidyltransferase synthesizes phosphatidylglycerophosphate (PGP). Sixth, phosphatidylglycerophosphatase and protein-tyrosine phosphatase dephosphorylates PGP to form phosphatidylglycerol (PG). Last, cardiolipin synthase catalyzes the synthesis of cardiolipin by transferring a phosphatidyl group from a second CDP-diacylglycerol to PG. It requires a divalent metal cation cofactor.

Reactions among these elements:
1. Dihydroxyacetone phosphate + NADH => Glycerol 3-phosphate + NAD; enzyme: Glycerol-3-phosphate dehydrogenase [NAD(+)], cytoplasmic (Gpd1)

Proteins:
Glycerol-3-phosphate dehydrogenase [NAD(+)], cytoplasmic (Gpd1, P13707); Glycerol-3-phosphate dehydrogenase [NAD(+)], cytoplasmic (Gpd1, Q5DTS5); 1-Acyl-sn-glycerol-3-phosphate acyltransferase epsilon (Agpat5, Q9D1E8); 1-acyl-sn-glycerol-3-phosphate acyltransferase epsilon (Agpat5, Q8CGN6); Phosphatidate cytidylyltransferase 2 (Cds2, Q99L43); Phosphatidate cytidylyltransferase 2 (Cds2, Q6NSU1); CDP-diacylglycerol--glycerol-3-phosphate 3-phosphatidyltransferase, mitochondrial (Pgs1, Q8BHF7); CDP-diacylglycerol--glycerol-3-phosphate 3-phosphatidyltransferase, mitochondrial (Pgs1, Q8R4R7); Phosphatidylglycerophosphatase and protein-tyrosine phosphatase 1 (Ptpmt1, Q66GT5); Phosphatidylglycerophosphatase and protein-tyrosine phosphatase 1 (Ptpmt1, Q9D622); Glycerol-3-phosphate acyltransferase; Cardiolipin synthase

Genes in the diagram:
Gpam, Crls1

Metabolites:
Coenzyme A; Cytidine monophosphate; Cytidine triphosphate; Dihydroxyacetone phosphate; Glycerol 3-phosphate; Heptadecanoyl-CoA; Hydrogen Ion; Isohexadecanoyl-CoA; NAD; NADH; PG(16:0/16:0); Phosphate; Pyrophosphate; Water